Metabolic pathways - Fusobacterium vincentii 3_1_36A2 (part 4 of 4)
KEGG pathway fnc01100
Organism: Fusobacterium vincentii 3_1_36A2 (Prokaryotes > Bacteria > Fusobacteriota > Fusobacterium)
Projected from a reference pathway through KEGG orthologs, so not all of it need apply to this organism.

## Further reactions
  alpha-D-Glucose 6-phosphate <=> alpha-D-Glucose. Protein N(pi)-phospho-L-histidine + D-Glucose <=> Protein histidine + alpha-D-Glucose 6-phosphate (R02738, EC 2.7.1.199). Catalysed by sugar PTS system EIIA component: HMPREF0946_00388.
  CTP <=> CMP. CTP + H2O <=> CMP + Diphosphate (R00515, EC 3.6.1.-). Catalysed by nucleoside triphosphate pyrophosphatase: HMPREF0946_00244.
  CDP <=> CMP. ATP + CMP <=> ADP + CDP (R00512, EC 2.7.4.25). Catalysed by CMP/dCMP kinase: HMPREF0946_01669.
  dUDP <=> dUMP. ATP + dUMP <=> ADP + dUDP (R02098, EC 2.7.4.9). Catalysed by dTMP kinase: HMPREF0946_00782.
  dUMP <=> dCMP. dCMP + H2O <=> dUMP + Ammonia (R01663, EC 3.5.4.12). Catalysed by dCMP deaminase: HMPREF0946_01658.
  dUTP <=> UTP. UTP + Formate <=> dUTP + CO2 + H2O (R11635, EC 1.1.98.6). Catalysed by ribonucleoside-triphosphate reductase (formate): HMPREF0946_01005.
  CTP <=> dCTP. CTP + Formate <=> dCTP + CO2 + H2O (R11636, EC 1.1.98.6). Catalysed by ribonucleoside-triphosphate reductase (formate): HMPREF0946_01005.
  L-Lysine <=> (3S)-3,6-Diaminohexanoate (R00461, EC 5.4.3.2). Catalysed by lysine 2,3-aminomutase: HMPREF0946_01614.
  (3S)-3,6-Diaminohexanoate <=> (3S,5S)-3,5-Diaminohexanoate (R03275, EC 5.4.3.3). Catalysed by beta-lysine 5,6-aminomutase alpha subunit: HMPREF0946_01611; beta-lysine 5,6-aminomutase beta subunit: HMPREF0946_01610.
  (3S,5S)-3,5-Diaminohexanoate <=> (S)-5-Amino-3-oxohexanoic acid. (3S,5S)-3,5-Diaminohexanoate + H2O + NAD+ <=> (S)-5-Amino-3-oxohexanoic acid + Ammonia + NADH + H+ (R03349, EC 1.4.1.11). Catalysed by L-erythro-3,5-diaminohexanoate dehydrogenase: HMPREF0946_01615.
  (S)-5-Amino-3-oxohexanoic acid <=> L-3-Aminobutyryl-CoA. (S)-5-Amino-3-oxohexanoic acid + Acetyl-CoA <=> L-3-Aminobutyryl-CoA + Acetoacetate (R10564, EC 2.3.1.247). Catalysed by 3-keto-5-aminohexanoate cleavage enzyme: HMPREF0946_01616.
  L-3-Aminobutyryl-CoA <=> Crotonoyl-CoA. L-3-Aminobutyryl-CoA <=> Crotonoyl-CoA + Ammonia (R03030, EC 4.3.1.14). Catalysed by 3-aminobutyryl-CoA ammonia-lyase: HMPREF0946_01617.
  Glutaconyl-1-CoA <=> Crotonoyl-CoA. Glutaconyl-1-CoA <=> Crotonoyl-CoA + CO2 (R03028, EC 7.2.4.5). Catalysed by glutaconyl-CoA decarboxylase subunit alpha: HMPREF0946_01480; carboxybiotin decarboxylase: HMPREF0946_01483.
  D-Lysine <=> (2R,5S)-2,5-Diaminohexanoate (R02852, EC 5.4.3.3). Catalysed by beta-lysine 5,6-aminomutase alpha subunit: HMPREF0946_01611; beta-lysine 5,6-aminomutase beta subunit: HMPREF0946_01610.
  L-Serine <=> Dehydroalanine. L-Serine <=> Dehydroalanine + H2O (R00590, EC 4.3.1.17). Catalysed by L-serine dehydratase: HMPREF0946_00557.
  L-Serine <=> 5,10-Methylenetetrahydromethanopterin. L-Serine + 5,6,7,8-Tetrahydromethanopterin <=> 5,10-Methylenetetrahydromethanopterin + Glycine + H2O (R09099, EC 2.1.2.1). Catalysed by glycine hydroxymethyltransferase: HMPREF0946_01282.
  alpha-D-Ribose 1-phosphate <=> D-Ribose 5-phosphate (R01057, EC 5.4.2.2). Catalysed by phosphoglucomutase: HMPREF0946_00100.
  UMP <=> UTP. UTP + H2O <=> UMP + Diphosphate (R00662, EC 3.6.1.-). Catalysed by nucleoside triphosphate pyrophosphatase: HMPREF0946_00244.
  UMP <=> Uracil. UMP + Diphosphate <=> Uracil + 5-Phospho-alpha-D-ribose 1-diphosphate (R00966, EC 2.4.2.9). Catalysed by uracil phosphoribosyltransferase: HMPREF0946_00039; pyrimidine operon attenuation protein / uracil phosphoribosyltransferase: HMPREF0946_01966.
  Thiamin diphosphate <=> Thiamin monophosphate. Thiamin diphosphate + H2O <=> Thiamin monophosphate + Orthophosphate (R00615, EC 3.6.1.-). Catalysed by ribosome biogenesis GTPase / thiamine phosphate phosphatase: HMPREF0946_00166.
  Thiamin diphosphate <=> Thiamin triphosphate. Thiamin diphosphate + ADP <=> Thiamin triphosphate + AMP (R11319, EC 2.7.4.3). Catalysed by adenylate kinase: HMPREF0946_00759.
  5-Deoxy-D-glucuronate <=> 2-Deoxy-5-keto-D-gluconic acid (R08503, EC 5.3.1.30). Catalysed by 5-deoxy-glucuronate isomerase: HMPREF0946_01352.
  2-Polyprenyl-6-methoxy-1,4-benzoquinone <=> 2-Polyprenyl-3-methyl-6-methoxy-1,4-benzoquinone. 2-Polyprenyl-6-methoxy-1,4-benzoquinone + S-Adenosyl-L-methionine <=> 2-Polyprenyl-3-methyl-6-methoxy-1,4-benzoquinone + S-Adenosyl-L-homocysteine (R08774). Catalysed by demethylmenaquinone methyltransferase / 2-methoxy-6-polyprenyl-1,4-benzoquinol methylase: HMPREF0946_01225.
  meso-2,6-Diaminoheptanedioate <=> UDP-N-acetylmuramoyl-L-alanyl-gamma-D-glutamyl-meso-2,6-diaminopimelate. ATP + UDP-N-acetylmuramoyl-L-alanyl-D-glutamate + meso-2,6-Diaminoheptanedioate <=> ADP + Orthophosphate + UDP-N-acetylmuramoyl-L-alanyl-gamma-D-glutamyl-meso-2,6-diaminopimelate (R02788, EC 6.3.2.13). Catalysed by UDP-N-acetylmuramoyl-L-alanyl-D-glutamate--2,6-diaminopimelate ligase: HMPREF0946_00685.
  UDP-N-acetylmuramoyl-L-alanyl-gamma-D-glutamyl-meso-2,6-diaminopimelate <=> UDP-N-acetylmuramoyl-L-alanyl-D-glutamyl-6-carboxy-L-lysyl-D-alanyl-D-alanine. ATP + UDP-N-acetylmuramoyl-L-alanyl-gamma-D-glutamyl-meso-2,6-diaminopimelate + D-Alanyl-D-alanine <=> ADP + Orthophosphate + UDP-N-acetylmuramoyl-L-alanyl-D-glutamyl-6-carboxy-L-lysyl-D-alanyl-D-alanine (R04617, EC 6.3.2.10). Catalysed by UDP-N-acetylmuramoyl-tripeptide--D-alanyl-D-alanine ligase: HMPREF0946_01143.
  UDP-N-acetylmuramoyl-L-alanyl-D-glutamyl-6-carboxy-L-lysyl-D-alanyl-D-alanine <=> Undecaprenyl-diphospho-N-acetylmuramoyl-L-alanyl-D-glutamyl-meso-2,6-diaminopimeloyl-D-alanyl-D-alanine. UDP-N-acetylmuramoyl-L-alanyl-D-glutamyl-6-carboxy-L-lysyl-D-alanyl-D-alanine + di-trans,poly-cis-Undecaprenyl phosphate <=> UMP + Undecaprenyl-diphospho-N-acetylmuramoyl-L-alanyl-D-glutamyl-meso-2,6-diaminopimeloyl-D-alanyl-D-alanine (R05630, EC 2.7.8.13). Catalysed by phospho-N-acetylmuramoyl-pentapeptide-transferase: HMPREF0946_01142.
  Undecaprenyl-diphospho-N-acetylmuramoyl-L-alanyl-D-glutamyl-meso-2,6-diaminopimeloyl-D-alanyl-D-alanine <=> Undecaprenyl-diphospho-N-acetylmuramoyl-(N-acetylglucosamine)-L-alanyl-D-glutamyl-meso-2,6-diaminopimeloyl-D-alanyl-D-alanine. Undecaprenyl-diphospho-N-acetylmuramoyl-L-alanyl-D-glutamyl-meso-2,6-diaminopimeloyl-D-alanyl-D-alanine + UDP-N-acetyl-alpha-D-glucosamine <=> Undecaprenyl-diphospho-N-acetylmuramoyl-(N-acetylglucosamine)-L-alanyl-D-glutamyl-meso-2,6-diaminopimeloyl-D-alanyl-D-alanine + UDP (R05032, EC 2.4.1.227). Catalysed by UDP-N-acetylglucosamine--N-acetylmuramyl-(pentapeptide) pyrophosphoryl-undecaprenol N-acetylglucosamine transferase: HMPREF0946_01140.
  D-Glucuronolactone <=> D-Glucarate. D-Glucuronolactone + NAD+ + 2 H2O <=> D-Glucarate + NADH + H+ (R02957, EC 1.2.1.3). Catalysed by aldehyde dehydrogenase (NAD+): HMPREF0946_00010.
  Indole-3-acetaldehyde <=> Indole-3-acetate. Indole-3-acetaldehyde + NAD+ + H2O <=> Indole-3-acetate + NADH + H+ (R02678, EC 1.2.1.3). Catalysed by aldehyde dehydrogenase (NAD+): HMPREF0946_00010.
  Nicotinate D-ribonucleotide <=> Nicotinate. Nicotinate D-ribonucleotide + Diphosphate + ADP + Orthophosphate <=> Nicotinate + 5-Phospho-alpha-D-ribose 1-diphosphate + ATP + H2O + H+ (R01724, EC 6.3.4.21). Catalysed by nicotinate phosphoribosyltransferase: HMPREF0946_00891.
  Nicotinate D-ribonucleoside <=> Nicotinate. Nicotinate D-ribonucleoside + Orthophosphate <=> Nicotinate + alpha-D-Ribose 1-phosphate + H+ (R02295, EC 2.4.2.1). Catalysed by purine-nucleoside phosphorylase: HMPREF0946_00002.
  NAD+ <=> NADP+. ATP + NAD+ <=> ADP + NADP+ (R00104, EC 2.7.1.23). Catalysed by NAD+ kinase: HMPREF0946_01042.
  NAD+ <=> Nicotinamide. NAD+ + Histone N6-acetyl-L-lysine + H2O <=> Nicotinamide + Histone-L-lysine + O-Acetyl-ADP-ribose + H+ (R10633, EC 2.3.1.286). Catalysed by NAD-dependent protein deacetylase/lipoamidase: HMPREF0946_00619.
  NAD+ <=> Nicotinamide. NAD+ + Protein N6-acetyl-L-lysine + H2O <=> Nicotinamide + Protein lysine + O-Acetyl-ADP-ribose + H+ (R10634, EC 2.3.1.286). Catalysed by NAD-dependent protein deacetylase/lipoamidase: HMPREF0946_00619.
  dGDP <=> dGTP. dGTP + Pyruvate <=> dGDP + Phosphoenolpyruvate (R01858, EC 2.7.1.40). Catalysed by pyruvate kinase: HMPREF0946_02061.
  dGDP <=> dGMP. ATP + dGMP <=> ADP + dGDP (R02090, EC 2.7.4.8). Catalysed by guanylate kinase: HMPREF0946_01950.
  dCDP <=> dCMP. ATP + dCMP <=> ADP + dCDP (R01665, EC 2.7.4.25). Catalysed by CMP/dCMP kinase: HMPREF0946_01669.
  L-Alanine <=> D-Alanine (R00401, EC 5.1.1.1). Catalysed by alanine racemase: HMPREF0946_00045, HMPREF0946_01979.
  Indole <=> L-Tryptophan. L-Tryptophan + H2O <=> Indole + Pyruvate + Ammonia (R00673, EC 4.1.99.1). Catalysed by tryptophanase: HMPREF0946_01787.
  2-Dehydro-3-deoxy-D-gluconate <=> (4S)-4,6-Dihydroxy-2,5-dioxohexanoate. 2-Dehydro-3-deoxy-D-gluconate + NAD+ <=> (4S)-4,6-Dihydroxy-2,5-dioxohexanoate + NADH + H+ (R01542, EC 1.1.1.127). Catalysed by 2-dehydro-3-deoxy-D-gluconate 5-dehydrogenase: HMPREF0946_01351.
  O-Phospho-L-serine <=> L-Cysteine. O-Phospho-L-serine + Hydrogen sulfide <=> L-Cysteine + Orthophosphate (R07274, EC 2.5.1.47). Catalysed by cysteine synthase: HMPREF0946_00515, HMPREF0946_00677.
  dTTP <=> dTMP. dTTP + H2O <=> dTMP + Diphosphate (R11323, EC 3.6.1.-). Catalysed by nucleoside triphosphate pyrophosphatase: HMPREF0946_00244.
  7,8-Diaminononanoate <=> 8-Amino-7-(carboxyamino)nonanoate. 7,8-Diaminononanoate + CO2 <=> 8-Amino-7-(carboxyamino)nonanoate (R12933, EC 6.3.3.3). Catalysed by dethiobiotin synthetase: HMPREF0946_00465.
  Biotin <=> Biotinyl-5'-AMP. ATP + Biotin <=> Diphosphate + Biotinyl-5'-AMP (R01074, EC 6.3.4.15). Catalysed by BirA family transcriptional regulator, biotin operon repressor / biotin---[acetyl-CoA-carboxylase] ligase: HMPREF0946_01766.
  Biotinyl-5'-AMP <=> Holo-[carboxylase]. Biotinyl-5'-AMP + Apo-[carboxylase] <=> AMP + Holo-[carboxylase] (R05145, EC 6.3.4.15). Catalysed by BirA family transcriptional regulator, biotin operon repressor / biotin---[acetyl-CoA-carboxylase] ligase: HMPREF0946_01766.
  Maltose <=> D-Glucose. Amylose + n D-Glucose <=> n Maltose (R05196, EC 2.4.1.25). Catalysed by 4-alpha-glucanotransferase: HMPREF0946_00333.
  Tetrahydrobiopterin <=> 7,8-Dihydrobiopterin. Tetrahydrobiopterin + NADP+ <=> 7,8-Dihydrobiopterin + NADPH + H+ (R11765, EC 1.5.1.3). Catalysed by dihydrofolate reductase: HMPREF0946_01446.
  N-Acetylneuraminate <=> N-Acetyl-D-mannosamine. N-Acetylneuraminate <=> N-Acetyl-D-mannosamine + Pyruvate (R01811, EC 4.1.3.3). Catalysed by N-acetylneuraminate lyase: HMPREF0946_01165.
  5-Oxoproline <=> L-Glutamate. ATP + 5-Oxoproline + 2 H2O <=> ADP + Orthophosphate + L-Glutamate (R00251, EC 3.5.2.9). Catalysed by 5-oxoprolinase (ATP-hydrolysing) subunit A: HMPREF0946_00006.
  Propanoate <=> Propanoyl phosphate. ATP + Propanoate <=> ADP + Propanoyl phosphate (R01353, EC 2.7.2.1). Catalysed by acetate kinase: HMPREF0946_00617.
  D-Tagatose 6-phosphate <=> D-Tagatose 1,6-bisphosphate. D-Tagatose 6-phosphate + ATP <=> D-Tagatose 1,6-bisphosphate + ADP (R03236, EC 2.7.1.11). Catalysed by 6-phosphofructokinase 1: HMPREF0946_01975.
  D-Tagatose 6-phosphate <=> D-Tagatose 1,6-bisphosphate. CTP + D-Tagatose 6-phosphate <=> CDP + D-Tagatose 1,6-bisphosphate (R03237, EC 2.7.1.11). Catalysed by 6-phosphofructokinase 1: HMPREF0946_01975.
  D-Tagatose 6-phosphate <=> D-Tagatose 1,6-bisphosphate. UTP + D-Tagatose 6-phosphate <=> UDP + D-Tagatose 1,6-bisphosphate (R03238, EC 2.7.1.11). Catalysed by 6-phosphofructokinase 1: HMPREF0946_01975.
  D-Tagatose 6-phosphate <=> D-Tagatose 1,6-bisphosphate. ITP + D-Tagatose 6-phosphate <=> IDP + D-Tagatose 1,6-bisphosphate (R03239, EC 2.7.1.11). Catalysed by 6-phosphofructokinase 1: HMPREF0946_01975.
  Glycerone <=> Glycerone phosphate. Phosphoenolpyruvate + Glycerone <=> Pyruvate + Glycerone phosphate (R01012, EC 2.7.1.121). Catalysed by phosphoenolpyruvate---glycerone phosphotransferase subunit DhaK: HMPREF0946_01584; phosphoenolpyruvate---glycerone phosphotransferase subunit DhaL: HMPREF0946_01585; phosphoenolpyruvate---glycerone phosphotransferase subunit DhaM: HMPREF0946_01586.
  4-Aminobutyraldehyde <=> 4-Aminobutanoate. 4-Aminobutyraldehyde + NADP+ + H2O <=> 4-Aminobutanoate + NADPH + H+ (R01986, EC 1.2.1.3). Catalysed by aldehyde dehydrogenase (NAD+): HMPREF0946_00010.
  4-Aminobutyraldehyde <=> 4-Aminobutanoate. 4-Aminobutyraldehyde + NAD+ + H2O <=> 4-Aminobutanoate + NADH + H+ (R02549, EC 1.2.1.3). Catalysed by aldehyde dehydrogenase (NAD+): HMPREF0946_00010.
  3'-Phosphoadenylyl sulfate <=> Adenylyl sulfate. 3'-Phosphoadenylyl sulfate + H2O <=> Adenylyl sulfate + Orthophosphate (R00508, EC 3.1.3.7). Catalysed by bifunctional oligoribonuclease and PAP phosphatase NrnA: HMPREF0946_00473.
  sn-Glycerol 3-phosphate <=> Glycerone phosphate. sn-Glycerol 3-phosphate + NAD+ <=> Glycerone phosphate + NADH + H+ (R00842, EC 1.1.1.94). Catalysed by glycerol-3-phosphate dehydrogenase (NAD(P)+): HMPREF0946_00379.
  sn-Glycerol 3-phosphate <=> Glycerone phosphate. sn-Glycerol 3-phosphate + NADP+ <=> Glycerone phosphate + NADPH + H+ (R00844, EC 1.1.1.94). Catalysed by glycerol-3-phosphate dehydrogenase (NAD(P)+): HMPREF0946_00379.
  sn-Glycerol 3-phosphate <=> Glycerol. ATP + Glycerol <=> ADP + sn-Glycerol 3-phosphate (R00847, EC 2.7.1.30). Catalysed by glycerol kinase: HMPREF0946_01583.
  sn-Glycerol 3-phosphate <=> Glycerone phosphate. sn-Glycerol 3-phosphate + FAD <=> Glycerone phosphate + FADH2 (R00848, EC 1.1.5.3). Catalysed by glycerol-3-phosphate dehydrogenase: HMPREF0946_01501.
  sn-Glycerol 3-phosphate <=> 1-Acyl-sn-glycerol 3-phosphate. Acyl phosphate + sn-Glycerol 3-phosphate <=> 1-Acyl-sn-glycerol 3-phosphate + Orthophosphate (R12241, EC 2.3.1.275). Catalysed by acyl phosphate:glycerol-3-phosphate acyltransferase: HMPREF0946_00083.
  N-Acetyl-D-glucosamine 6-phosphate <=> D-Glucosamine 6-phosphate. N-Acetyl-D-glucosamine 6-phosphate + H2O <=> D-Glucosamine 6-phosphate + Acetate (R02059, EC 3.5.1.25). Catalysed by N-acetylglucosamine-6-phosphate deacetylase: HMPREF0946_00579.
  N-Acetyl-D-glucosamine 6-phosphate <=> N-Acetyl-D-mannosamine 6-phosphate (R02087, EC 5.1.3.9). Catalysed by N-acylglucosamine-6-phosphate 2-epimerase: HMPREF0946_01166.
  Ethanolamine <=> Acetaldehyde. Ethanolamine <=> Acetaldehyde + Ammonia (R00749, EC 4.3.1.7). Catalysed by ethanolamine ammonia-lyase large subunit: HMPREF0946_01803; ethanolamine ammonia-lyase small subunit: HMPREF0946_01802; ethanolamine utilization protein EutA: HMPREF0946_01804.
  CDP-diacylglycerol <=> Phosphatidylglycerophosphate. CDP-diacylglycerol + sn-Glycerol 3-phosphate <=> CMP + Phosphatidylglycerophosphate (R01801, EC 2.7.8.5). Catalysed by CDP-diacylglycerol---glycerol-3-phosphate 3-phosphatidyltransferase: HMPREF0946_00767, HMPREF0946_01304.
  Phosphatidylglycerophosphate <=> Phosphatidylglycerol. Phosphatidylglycerophosphate + H2O <=> Phosphatidylglycerol + Orthophosphate (R02029, EC 3.1.3.27). Catalysed by phosphatidylglycerophosphatase A: HMPREF0946_01773.
  Cardiolipin <=> Phosphatidylglycerol. 2 Phosphatidylglycerol <=> Cardiolipin + Glycerol (R07390, EC 2.7.8.-). Catalysed by cardiolipin synthase A/B: HMPREF0946_00394.
  D-Glucose 6-phosphate <=> D-Glucose. ATP + D-Glucose <=> ADP + D-Glucose 6-phosphate (R00299, EC 2.7.1.2). Catalysed by glucokinase: HMPREF0946_00610.
  D-Glucose 6-phosphate <=> D-Fructose 6-phosphate (R00771, EC 5.3.1.9). Catalysed by glucose-6-phosphate isomerase: HMPREF0946_01935.
  Glutathione <=> Cys-Gly. Glutathione + H2O <=> Cys-Gly + L-Glutamate (R00494, EC 3.4.19.13). Catalysed by gamma-glutamyltranspeptidase / glutathione hydrolase: HMPREF0946_00346, HMPREF0946_00541.
  Cys-Gly <=> Glycine + L-Cysteine. Cys-Gly + H2O <=> L-Cysteine + Glycine (R00899, EC 3.4.11.1, 3.4.13.-). Catalysed by leucyl aminopeptidase: HMPREF0946_01662; dipeptidase D: HMPREF0946_00731.
  Glutathione <=> (5-L-Glutamyl)-L-amino acid. Glutathione + L-Amino acid <=> Cys-Gly + (5-L-Glutamyl)-L-amino acid (R01262, EC 2.3.2.2). Catalysed by gamma-glutamyltranspeptidase / glutathione hydrolase: HMPREF0946_00346, HMPREF0946_00541.
  R-S-Glutathione <=> R-S-Cysteinylglycine. R-S-Glutathione + H2O <=> R-S-Cysteinylglycine + L-Glutamate (R03916, EC 2.3.2.2). Catalysed by gamma-glutamyltranspeptidase / glutathione hydrolase: HMPREF0946_00346, HMPREF0946_00541.
  R-S-Cysteinylglycine <=> S-Substituted L-cysteine. R-S-Cysteinylglycine + H2O <=> S-Substituted L-cysteine + Glycine (R04951, EC 3.4.11.1, 3.4.13.-). Catalysed by leucyl aminopeptidase: HMPREF0946_01662; dipeptidase D: HMPREF0946_00731.
  Glutathione disulfide <=> Glutathione. Hydrogen peroxide + 2 Glutathione <=> Glutathione disulfide + 2 H2O (R00274, EC 1.11.1.9). Catalysed by glutathione peroxidase: HMPREF0946_02103.
  L-Fuculose 1-phosphate <=> Glycerone phosphate. L-Fuculose 1-phosphate <=> Glycerone phosphate + (S)-Lactaldehyde (R02262, EC 4.1.2.17). Catalysed by L-fuculose-phosphate aldolase: HMPREF0946_01421.
  Nitroalkane <=> Nitrite. Ethylnitronate + Oxygen + Reduced FMN <=> Acetaldehyde + Nitrite + FMN + H2O (R00025, EC 1.13.12.16). Catalysed by nitronate monooxygenase: HMPREF0946_00145.
  Peptide <=> L-Proline. Peptide + H2O <=> L-Proline + Peptide (R00135, EC 3.4.11.5). Catalysed by proline iminopeptidase: HMPREF0946_00237.
  4-Hydroxy-2-oxoglutarate <=> Glyoxylate. 4-Hydroxy-2-oxoglutarate <=> Pyruvate + Glyoxylate (R00470, EC 4.1.3.42). Catalysed by 2-dehydro-3-deoxyphosphogluconate aldolase / (4S)-4-hydroxy-2-oxoglutarate aldolase: HMPREF0946_01349.
  L-Asparagine <=> L-Aspartate. ATP + L-Aspartate + Ammonia <=> AMP + Diphosphate + L-Asparagine (R00483, EC 6.3.1.1). Catalysed by aspartate--ammonia ligase: HMPREF0946_00261.
  L-Asparagine <=> L-Aspartate. L-Asparagine + H2O <=> L-Aspartate + Ammonia (R00485, EC 3.5.1.1). Catalysed by L-asparaginase: HMPREF0946_00236.
  ADP-ribose <=> D-Ribose 5-phosphate. ADP-ribose + H2O <=> AMP + D-Ribose 5-phosphate (R01054, EC 3.6.1.13, 3.6.1.-). Catalysed by ADP-ribose diphosphatase: HMPREF0946_00232, HMPREF0946_00344.
  Butanal <=> Butanoyl-CoA. Butanal + CoA + NAD+ <=> Butanoyl-CoA + NADH + H+ (R01172, EC 1.2.1.10). Catalysed by acetaldehyde dehydrogenase (acetylating): HMPREF0946_01798.
  Cob(I)alamin <=> Cobamide coenzyme. ATP + Cob(I)alamin <=> Triphosphate + Cobamide coenzyme (R01492, EC 2.5.1.154, 2.5.1.17). Catalysed by cob(I)alamin adenosyltransferase: HMPREF0946_00763; ethanolamine utilization cobalamin adenosyltransferase: HMPREF0946_01797; cob(I)alamin adenosyltransferase: HMPREF0946_02073.
  Butanoic acid <=> Butanoyl-CoA. Butanoyl-CoA + Acetate <=> Butanoic acid + Acetyl-CoA (R01179, EC 2.8.3.8). Catalysed by acetate CoA/acetoacetate CoA-transferase alpha subunit: HMPREF0946_01605; acetate CoA/acetoacetate CoA-transferase beta subunit: HMPREF0946_01604.
  (R)-S-Lactoylglutathione <=> (R)-Lactate. (R)-S-Lactoylglutathione + H2O <=> Glutathione + (R)-Lactate (R01736, EC 3.1.2.6). Catalysed by hydroxyacylglutathione hydrolase: HMPREF0946_00608.
  Imidazole-4-acetaldehyde <=> Imidazole-4-acetate. Imidazole-4-acetaldehyde + NAD+ + H2O <=> Imidazole-4-acetate + NADH + H+ (R04065, EC 1.2.1.3). Catalysed by aldehyde dehydrogenase (NAD+): HMPREF0946_00010.
  Nicotinamide-beta-riboside <=> Nicotinamide. Nicotinamide-beta-riboside + Orthophosphate <=> Nicotinamide + alpha-D-Ribose 1-phosphate (R02294, EC 2.4.2.1). Catalysed by purine-nucleoside phosphorylase: HMPREF0946_00002.
  Nicotinamide D-ribonucleotide <=> NAD+. ATP + Nicotinamide D-ribonucleotide <=> Diphosphate + NAD+ (R00137, EC 2.7.7.18). Catalysed by nicotinate-nucleotide adenylyltransferase: HMPREF0946_00577.
  Deoxyuridine <=> Uracil. Deoxyuridine + Orthophosphate <=> Uracil + 2-Deoxy-D-ribose 1-phosphate (R02484, EC 2.4.2.1). Catalysed by purine-nucleoside phosphorylase: HMPREF0946_00002.
  (R)-S-Lactoylglutathione <=> Methylglyoxal. (R)-S-Lactoylglutathione <=> Glutathione + Methylglyoxal (R02530, EC 4.4.1.5). Catalysed by lactoylglutathione lyase: HMPREF0946_00509, HMPREF0946_00885.
  beta-D-Fructose 6-phosphate <=> alpha-D-Glucose 6-phosphate. alpha-D-Glucose 6-phosphate <=> beta-D-Fructose 6-phosphate (R02740, EC 5.3.1.9). Catalysed by glucose-6-phosphate isomerase: HMPREF0946_01935.
  3-Oxoacyl-[acyl-carrier protein] <=> (3R)-3-Hydroxyacyl-[acyl-carrier protein]. (3R)-3-Hydroxyacyl-[acyl-carrier protein] + NADP+ <=> 3-Oxoacyl-[acyl-carrier protein] + NADPH + H+ (R02767, EC 1.1.1.100). Catalysed by 3-oxoacyl-[acyl-carrier protein] reductase: HMPREF0946_00047.
  (3R)-3-Hydroxyacyl-[acyl-carrier protein] <=> trans-2,3-Dehydroacyl-[acyl-carrier protein]. (3R)-3-Hydroxyacyl-[acyl-carrier protein] <=> trans-2,3-Dehydroacyl-[acyl-carrier protein] + H2O (R10208, EC 4.2.1.59). Catalysed by 3-hydroxyacyl-[acyl-carrier-protein] dehydratase: HMPREF0946_00124.
  UDP-N-acetylmuramoyl-L-alanine <=> UDP-N-acetylmuramoyl-L-alanyl-D-glutamate. ATP + UDP-N-acetylmuramoyl-L-alanine + D-Glutamate <=> ADP + Orthophosphate + UDP-N-acetylmuramoyl-L-alanyl-D-glutamate (R02783, EC 6.3.2.9). Catalysed by UDP-N-acetylmuramoylalanine--D-glutamate ligase: HMPREF0946_01141.
  UDP-N-acetylmuramoyl-L-alanyl-gamma-D-glutamyl-L-lysine <=> UDPMurNAc(oyl-L-Ala-D-gamma-Glu-L-Lys-D-Ala-D-Ala). ATP + UDP-N-acetylmuramoyl-L-alanyl-gamma-D-glutamyl-L-lysine + D-Alanyl-D-alanine <=> ADP + Orthophosphate + UDPMurNAc(oyl-L-Ala-D-gamma-Glu-L-Lys-D-Ala-D-Ala) (R04573, EC 6.3.2.10). Catalysed by UDP-N-acetylmuramoyl-tripeptide--D-alanyl-D-alanine ligase: HMPREF0946_01143.
  UDPMurNAc(oyl-L-Ala-D-gamma-Glu-L-Lys-D-Ala-D-Ala) <=> MurAc(oyl-L-Ala-D-gamma-Glu-L-Lys-D-Ala-D-Ala)-diphospho-undecaprenol. UDPMurNAc(oyl-L-Ala-D-gamma-Glu-L-Lys-D-Ala-D-Ala) + di-trans,poly-cis-Undecaprenyl phosphate <=> UMP + MurAc(oyl-L-Ala-D-gamma-Glu-L-Lys-D-Ala-D-Ala)-diphospho-undecaprenol (R05629, EC 2.7.8.13). Catalysed by phospho-N-acetylmuramoyl-pentapeptide-transferase: HMPREF0946_01142.
  MurAc(oyl-L-Ala-D-gamma-Glu-L-Lys-D-Ala-D-Ala)-diphospho-undecaprenol <=> Undecaprenyl-diphospho-N-acetylmuramoyl-(N-acetylglucosamine)-L-alanyl-gamma-D-glutamyl-L-lysyl-D-alanyl-D-alanine. MurAc(oyl-L-Ala-D-gamma-Glu-L-Lys-D-Ala-D-Ala)-diphospho-undecaprenol + UDP-N-acetyl-alpha-D-glucosamine <=> Undecaprenyl-diphospho-N-acetylmuramoyl-(N-acetylglucosamine)-L-alanyl-gamma-D-glutamyl-L-lysyl-D-alanyl-D-alanine + UDP (R05662, EC 2.4.1.227). Catalysed by UDP-N-acetylglucosamine--N-acetylmuramyl-(pentapeptide) pyrophosphoryl-undecaprenol N-acetylglucosamine transferase: HMPREF0946_01140.
  Pantetheine <=> Pantetheine 4'-phosphate. ATP + Pantetheine <=> ADP + Pantetheine 4'-phosphate (R02971, EC 2.7.1.33). Catalysed by type III pantothenate kinase: HMPREF0946_00246.
  Vinylacetyl-CoA <=> Crotonoyl-CoA (R03031, EC 5.3.3.3). Catalysed by 4-hydroxybutyryl-CoA dehydratase / vinylacetyl-CoA-Delta-isomerase: HMPREF0946_00150.
  3-Mercaptolactate <=> Mercaptopyruvate. 3-Mercaptolactate + NAD+ <=> Mercaptopyruvate + NADH + H+ (R03104, EC 1.1.1.27). Catalysed by L-lactate dehydrogenase: HMPREF0946_00615.
  UDP-N-acetylmuramoyl-L-alanine <=> UDP-N-acetylmuramate. ATP + UDP-N-acetylmuramate + L-Alanine <=> ADP + Orthophosphate + UDP-N-acetylmuramoyl-L-alanine (R03193, EC 6.3.2.8). Catalysed by UDP-N-acetylmuramate--alanine ligase: HMPREF0946_01139.
  4-Trimethylammoniobutanal <=> 4-Trimethylammoniobutanoate. 4-Trimethylammoniobutanal + NAD+ + H2O <=> 4-Trimethylammoniobutanoate + NADH + H+ (R03283, EC 1.2.1.3). Catalysed by aldehyde dehydrogenase (NAD+): HMPREF0946_00010.
  2',3'-Cyclic AMP <=> 3'-AMP. 2',3'-Cyclic AMP + H2O <=> 3'-AMP (R03537, EC 3.1.4.16). Catalysed by 2',3'-cyclic-nucleotide 2'-phosphodiesterase: HMPREF0946_01671.
  2',3'-Cyclic UMP <=> 3'-UMP. 2',3'-Cyclic UMP + H2O <=> 3'-UMP (R03538, EC 3.1.4.16). Catalysed by 2',3'-cyclic-nucleotide 2'-phosphodiesterase: HMPREF0946_01671.
  Carbamate <=> Carbamoyl phosphate. ATP + Carbamate <=> ADP + Carbamoyl phosphate (R01395, EC 6.3.5.5). Catalysed by carbamoyl-phosphate synthase large subunit: HMPREF0946_01962; carbamoyl-phosphate synthase small subunit: HMPREF0946_01963.
  D-Allose 6-phosphate <=> D-Allulose 6-phosphate (R09030, EC 5.3.1.6). Catalysed by ribose 5-phosphate isomerase B: HMPREF0946_01622.
  Glutaminyl-tRNA <=> L-Glutamyl-tRNA(Gln). Glutaminyl-tRNA + L-Glutamate + Orthophosphate + ADP <=> L-Glutamyl-tRNA(Gln) + L-Glutamine + ATP + H2O (R03905, EC 6.3.5.7). Catalysed by aspartyl-tRNA(Asn)/glutamyl-tRNA(Gln) amidotransferase subunit A: HMPREF0946_00239; aspartyl-tRNA(Asn)/glutamyl-tRNA(Gln) amidotransferase subunit B: HMPREF0946_00238; aspartyl-tRNA(Asn)/glutamyl-tRNA(Gln) amidotransferase subunit C: HMPREF0946_00240.
  2',3'-Cyclic CMP <=> 3'-CMP. 2',3'-Cyclic CMP + H2O <=> 3'-CMP (R03929, EC 3.1.4.16). Catalysed by 2',3'-cyclic-nucleotide 2'-phosphodiesterase: HMPREF0946_01671.
  2-Hydroxyglutarate <=> 2-Hydroxyglutaryl-CoA. Acetyl-CoA + 2-Hydroxyglutarate <=> Acetate + 2-Hydroxyglutaryl-CoA (R04000, EC 2.8.3.12). Catalysed by glutaconate CoA-transferase, subunit A: HMPREF0946_01482; glutaconate CoA-transferase, subunit B: HMPREF0946_01481.
  2-Methylbut-2-enoyl-CoA <=> (S)-2-Methylbutanoyl-CoA. (S)-2-Methylbutanoyl-CoA + Acceptor <=> 2-Methylbut-2-enoyl-CoA + Reduced acceptor (R03172, EC 1.3.8.1). Catalysed by butyryl-CoA dehydrogenase: HMPREF0946_00268.
  5-Hydroxyindoleacetaldehyde <=> 5-Hydroxyindoleacetate. 5-Hydroxyindoleacetaldehyde + NAD+ + H2O <=> 5-Hydroxyindoleacetate + H+ + NADH (R04903, EC 1.2.1.3). Catalysed by aldehyde dehydrogenase (NAD+): HMPREF0946_00010.
  L-Selenocystathionine <=> Selenohomocysteine. L-Selenocystathionine + H2O <=> Selenohomocysteine + Ammonia + Pyruvate (R04941, EC 4.4.1.13). Catalysed by cysteine-S-conjugate beta-lyase: HMPREF0946_00231, HMPREF0946_00646.
  Selenohomocysteine <=> L-Selenomethionine. Selenohomocysteine + 5-Methyltetrahydropteroyltri-L-glutamate <=> L-Selenomethionine + Tetrahydropteroyltri-L-glutamate (R09365, EC 2.1.1.13). Catalysed by 5-methyltetrahydrofolate--homocysteine methyltransferase: HMPREF0946_01525.
  L-Selenomethionine <=> Methaneselenol. L-Selenomethionine + H2O <=> Methaneselenol + Ammonia + 2-Oxobutanoate (R04770, EC 4.4.1.11). Catalysed by methionine-gamma-lyase: HMPREF0946_01423.
  L-Selenomethionine <=> Selenomethionyl-tRNA(Met). ATP + L-Selenomethionine + tRNA(Met) <=> AMP + Diphosphate + Selenomethionyl-tRNA(Met) (R04773, EC 6.1.1.10). Catalysed by methionyl-tRNA synthetase: HMPREF0946_00721.
  2',3'-Cyclic GMP <=> Guanosine 3'-phosphate. 2',3'-Cyclic GMP + H2O <=> Guanosine 3'-phosphate (R05135, EC 3.1.4.16). Catalysed by 2',3'-cyclic-nucleotide 2'-phosphodiesterase: HMPREF0946_01671.
  trans-3-Chloroacrylic acid <=> trans-3-Chloroallyl aldehyde. trans-3-Chloroallyl aldehyde + H2O <=> trans-3-Chloroacrylic acid + 2 H+ (R05237, EC 1.2.1.3). Catalysed by aldehyde dehydrogenase (NAD+): HMPREF0946_00010.
  cis-3-Chloroacrylic acid <=> cis-3-Chloroallyl aldehyde. cis-3-Chloroallyl aldehyde + H2O <=> cis-3-Chloroacrylic acid + 2 H+ (R05238, EC 1.2.1.3). Catalysed by aldehyde dehydrogenase (NAD+): HMPREF0946_00010.
  Chloroacetic acid <=> Chloroacetaldehyde. Chloroacetaldehyde + NAD+ + H2O <=> Chloroacetic acid + NADH + H+ (R05286, EC 1.2.1.3). Catalysed by aldehyde dehydrogenase (NAD+): HMPREF0946_00010.
  Cobalt-precorrin 3 <=> Cobalt-precorrin 4. Cobalt-precorrin 3 + S-Adenosyl-L-methionine <=> Cobalt-precorrin 4 + S-Adenosyl-L-homocysteine (R05809, EC 2.1.1.131). Catalysed by precorrin-3B C17-methyltransferase / cobalt-factor III methyltransferase: HMPREF0946_00417.
  L-Allothreonine <=> Glycine. L-Allothreonine <=> Glycine + Acetaldehyde (R06171, EC 4.1.2.48). Catalysed by threonine aldolase: HMPREF0946_00295.
  H. pylori KDO2-lipid IVA <=> Stearoyl-KDO2-lipid IVA. Octadecanoyl-[acyl-carrier protein] + H. pylori KDO2-lipid IVA <=> Stearoyl-KDO2-lipid IVA + Acyl-carrier protein (R12193, EC 2.3.1.-). Catalysed by Kdo2-lipid IVA lauroyltransferase/acyltransferase: HMPREF0946_00478.
  Acyl-[acyl-carrier protein] <=> Acyl phosphate. Acyl-[acyl-carrier protein] + Orthophosphate <=> Acyl phosphate + Acyl-carrier protein (R12240, EC 2.3.1.274). Catalysed by phosphate acyltransferase: HMPREF0946_01538.
  Acyl-[acyl-carrier protein] + Malonyl-[acyl-carrier protein] <=> 3-Oxoacyl-[acyl-carrier protein] + CO2 + Acyl-carrier protein (R02768, EC 2.3.1.179). Catalysed by 3-oxoacyl-[acyl-carrier-protein] synthase II: HMPREF0946_01534.

## Other genes on the map
  HMPREF0946_01333: hypothetical protein [K02107]
  HMPREF0946_00877: ATP synthase F0, A subunit [K02108]
  HMPREF0946_00879: ATP synthase subunit B [K02109]
  HMPREF0946_00878: ATP synthase subunit C [K02110]
  HMPREF0946_00881: ATP synthase subunit alpha [K02111; EC 7.1.2.2, 7.2.2.1]
  HMPREF0946_00883: ATP synthase subunit beta [K02112; EC 7.1.2.2, 7.2.2.1]
  HMPREF0946_00880: ATP synthase subunit delta [K02113]
  HMPREF0946_00884: ATP synthase epsilon chain [K02114]
  HMPREF0946_00882: ATP synthase gamma chain [K02115]
  HMPREF0946_01327: V-type ATP synthase alpha chain [K02117; EC 7.1.2.2, 7.2.2.1]
  HMPREF0946_01326: V-type ATP synthase beta chain [K02118]
  HMPREF0946_01329: hypothetical protein [K02119]
  HMPREF0946_01325: V-type ATP synthase subunit D [K02120]
  HMPREF0946_01330: V-type ATP synthase subunit E [K02121]
  HMPREF0946_01328: V-type ATP synthase subunit F [K02122]
  HMPREF0946_01332: hypothetical protein [K02123]
  HMPREF0946_01331: hypothetical protein [K02124]
  HMPREF0946_00589: glucosamine-6-phosphate deaminase [K02564; EC 3.5.99.6]
  HMPREF0946_00090: hypothetical protein [K02843; EC 2.4.99.24]
  HMPREF0946_00697: hypothetical protein [K02847; EC 2.4.99.26]
  HMPREF0946_00458: hypothetical protein [K02849; EC 2.4.99.25]
  HMPREF0946_00602: hypothetical protein [K03587; EC 3.4.16.4]
  HMPREF0946_00074: 1A family penicillin-binding protein [K05366; EC 2.4.99.28, 3.4.16.4]
  HMPREF0946_00113: penicillin-binding protein 1C [K05367; EC 2.4.99.28]
  HMPREF0946_00668: penicillin-binding protein 2 [K05515; EC 3.4.16.4]
  HMPREF0946_01917: hypothetical protein [K07258; EC 3.4.16.4]

## Modules complete in this genome
  beta-Oxidation, acyl-CoA synthesis (M00086)
  CMP-KDO biosynthesis, ribulose-5P => CMP-KDO (M00063)
  C1-unit interconversion, prokaryotes (M00140)
  Histidine degradation, histidine => N-formiminoglutamate => glutamate (M00045)
  Gluconeogenesis, oxaloacetate => fructose-6P (M00003)
  PRPP biosynthesis, ribose-5P => PRPP (M00005)
  Glycolysis (Embden-Meyerhof pathway), glucose => pyruvate (M00001)
  NAD biosynthesis, aspartate => quinolinate => NAD (M00115)
  Coenzyme A biosynthesis, pantothenate => CoA (M00120)
  Cobalamin biosynthesis, cobyrinate a,c-diamide => cobalamin (M00122)
  Biotin biosynthesis, pimeloyl-ACP/CoA => biotin (M00123)
  UDP-Glc biosynthesis, Glc => UDP-Glc (M00549)
  Galactose degradation, Leloir pathway, galactose => alpha-D-glucose-1P (M00632)
  UDP-Gal biosynthesis, Gal => UDP-Gal (M00554)
  F-type ATPase, prokaryotes and chloroplasts (M00157)
  V/A-type ATPase, prokaryotes (M00159)
  Phosphate acetyltransferase-acetate kinase pathway, acetyl-CoA => acetate (M00579)
  Fatty acid biosynthesis, elongation (M00083)
  Pyruvate oxidation, pyruvate => acetyl-CoA (M00307)
  Phosphatidylethanolamine (PE) biosynthesis, PA => PS => PE (M00093)
  Glycogen biosynthesis, glucose-1P => glycogen/starch (M00854)
  UDP-L-FucNAc biosynthesis, UDP-GlcNAc => UDP-L-FucNAc (M00923)
  UDP-GlcNAc biosynthesis, prokaryotes, Fru-6P => UDP-GlcNAc (M00909)
  Cobalamin biosynthesis, anaerobic, uroporphyrinogen III => sirohydrochlorin => cobyrinate a,c-diamide (M00924)
  UDP-MurNAc biosynthesis, Fru-6P => UDP-MurNAc (M00995)

## Related pathways
  Glycolysis / Gluconeogenesis; Citrate cycle (TCA cycle); Pentose phosphate pathway; Pentose and glucuronate interconversions; Fructose and mannose metabolism; Galactose metabolism; Fatty acid biosynthesis; Fatty acid degradation; Ubiquinone and other terpenoid-quinone biosynthesis; Oxidative phosphorylation; Arginine biosynthesis; Purine metabolism; Pyrimidine metabolism; Alanine, aspartate and glutamate metabolism; Glycine, serine and threonine metabolism; Cysteine and methionine metabolism; Valine, leucine and isoleucine degradation; Valine, leucine and isoleucine biosynthesis; Lysine biosynthesis; Lysine degradation; Arginine and proline metabolism; Histidine metabolism; Tyrosine metabolism; Phenylalanine metabolism; Benzoate degradation; Tryptophan metabolism; Phenylalanine, tyrosine and tryptophan biosynthesis; Novobiocin biosynthesis; beta-Alanine metabolism; Taurine and hypotaurine metabolism; Selenocompound metabolism; Cyanoamino acid metabolism; D-Amino acid metabolism; Glutathione metabolism; Starch and sucrose metabolism; Amino sugar and nucleotide sugar metabolism; Streptomycin biosynthesis; Polyketide sugar unit biosynthesis; Lipopolysaccharide biosynthesis; O-Antigen nucleotide sugar biosynthesis; Exopolysaccharide biosynthesis; Peptidoglycan biosynthesis; Teichoic acid biosynthesis; Glycerolipid metabolism; Inositol phosphate metabolism; Glycerophospholipid metabolism; Pyruvate metabolism; Chloroalkane and chloroalkene degradation; Glyoxylate and dicarboxylate metabolism; Propanoate metabolism; Butanoate metabolism; One carbon pool by folate; Methane metabolism; Carbon fixation by Calvin cycle; Other carbon fixation pathways; Thiamine metabolism; Riboflavin metabolism; Nicotinate and nicotinamide metabolism; Pantothenate and CoA biosynthesis; Biotin metabolism; Folate biosynthesis; Porphyrin metabolism; Terpenoid backbone biosynthesis; Nitrogen metabolism; Sulfur metabolism
